One subsystem of Path2Models BMID000000141030, a genome-scale metabolic model of Mycoplasma gallisepticum (strain R(low / passage 15 / clone 2)): 5 reactions and 5 genes.
The model assigns no subsystems; reactions are grouped by the KEGG pathway of their KEGG reaction, so a group may be only a fragment of its pathway. Arrows are two-way because the pipeline did not curate directions.

1. R07603, EC 1.2.4.4
   2 H(+) + (S)-3-methyl-2-oxovalerate + Thiamine diphosphate <=> CO(2) + 2-Methyl-1-hydroxybutyl-TPP  (intracellular)
   Genes: MGA_0161
   KEGG R07603

2. R07604, EC 1.2.4.4
   H(+) + [Dihydrolipoyllysine-residue (2-methylpropanoyl)transferase] S-(2-methylbutanoyl)dihydrolipoyllysine + Thiamine diphosphate <=> 2-Methyl-1-hydroxybutyl-TPP + Enzyme N6-(lipoyl)lysine  (intracellular)
   Genes: MGA_0161
   KEGG R07604

3. enzyme N6-(dihydrolipoyl)lysine:NAD+ oxidoreductase, EC 1.8.1.4
   H(+) + NADH(2-) + Enzyme N6-(lipoyl)lysine <=> dihydrolipoylprotein + NAD(+)  (intracellular)
   Genes: MGA_0161 or MGA_0162 or MGA_0164 or MGA_0165
   KEGG R07618

4. (S)-2-methylbutanoyl-CoA:enzyme N6-(dihydrolipoyl)lysine S-(2-methylbutanoyl)transferase, EC 2.3.1.168
   dihydrolipoylprotein + 2-methylbutanoyl-CoA <=> CoA + [Dihydrolipoyllysine-residue (2-methylpropanoyl)transferase] S-(2-methylbutanoyl)dihydrolipoyllysine  (intracellular)
   Genes: MGA_0161
   KEGG R03174

5. (S)-Methylmalonate semialdehyde:NAD+ oxidoreductase, EC 1.2.1.3
   H2O + NAD(+) + (S)-methylmalonate semialdehyde <=> 2 H(+) + NADH(2-) + methylmalonate(2-)  (intracellular)
   Genes: MGA_0590
   KEGG R03869

Subsystem: Valine, leucine and isoleucine degradation